Biosynthesis of type II polyketide products in Streptococcus suis (strain 05ZYH33)
Subsystem of Path2Models BMID000000141625, a genome-scale metabolic model of Streptococcus suis (strain 05ZYH33). It holds 1 reaction and 1 gene.
The model assigns no subsystems; reactions are grouped by the KEGG pathway of their KEGG reaction, so a group may be only a fragment of its pathway. Arrows are two-way because the pipeline did not curate directions.

1. FMNH2:NAD+ oxidoreductase (MNXR55427_i), EC 1.5.1.-, 1.5.1.29, 1.5.1.39, 1.5.1.41, 1.5.1.42
   2 H(+) + NADH(2-) + flavin mononucleotide <-> FMNH2 + NAD(+)  (intracellular)
   Genes: MetaCyc_GHI8_384_MONOMER
   KEGG R05705